AGORA2 Escherichia coli O104 H4 str 2009EL 2050: Folate metabolism
Organism: Escherichia coli O104 H4 str 2009EL 2050
29 reactions and 39 genes.

1. 4-amino-4-deoxychorismate synthase, EC 2.6.1.85
   chorismate + L-glutamine → 4-amino-4-deoxychorismate + L-glutamate  (cytosol)
   Genes: 1134782.3.2261_22.peg or 1134782.3.483_21.peg

2. 4-aminobenzoate synthase, EC 4.1.3.38
   4-amino-4-deoxychorismate → 4-Aminobenzoate + H+ + Pyruvate  (cytosol)
   Genes: 1134782.3.3111.peg

3. dihydropteroate synthase, EC 2.5.1.15
   2-Amino-4-hydroxy-6-hydroxymethyl-7,8-dihydropteridine + 4-Aminobenzoate → Dihydropteroate + H2O  (cytosol)
   Genes: (O3M_RS03205 or WP_000259029.1 or WP_000764731.1) or WP_000445231.1

4. dihydrofolate synthase, EC 6.3.2.12
   ATP + Dihydropteroate + L-glutamate → ADP + 7,8-Dihydrofolate + H+ + phosphate  (cytosol)
   Genes: 1134782.3.1645_11_19.peg

5. dihydrofolate reductase, EC 1.5.1.3
   7,8-Dihydrofolate + NADP+ ⇌ Folate + NADPH  (cytosol)
   Genes: O3M_RS12625 or (WP_014962281.1 or O3M_RS26840 or WP_000624375.1 or O3M_RS22080 or O3M_RS00545)

6. Dihydrofolate Reductase, EC 1.5.1.3
   7,8-Dihydrofolate + H+ + NADPH ⇌ NADP+ + 5,6,7,8-Tetrahydrofolate  (cytosol)
   Genes: 1134782.3.4416_12.peg or 1134782.3.5336_12.peg

7. 5-Formyltetrahydrofolate:L-glutamate N-formiminotransferase
   5-formyltetrahydrofolate(2-) + L-glutamate ⇌ H+ + N-Formyl-L-glutamate + 5,6,7,8-Tetrahydrofolate  (cytosol)
   Genes: WP_000004454.1 or O3M_RS02665

8. TetrahydrofolateL-glutamate gamma-ligase (ADP-forming), EC 6.3.2.17
   ATP + L-glutamate + 5,6,7,8-Tetrahydrofolate → ADP + H+ + phosphate + Tetrahydrofolyl-[Glu](2)  (cytosol)
   Genes: 1134782.3.1645_11_19.peg

9. Glutamate formiminotransferase (EC 2.1.2.5) @ Glutamate formyltransferase
   5-Formiminotetrahydrofolate + L-glutamate ⇌ N-Formimidoyl-L-glutamate + H+ + 5,6,7,8-Tetrahydrofolate  (cytosol)
   Genes: WP_000004454.1 or O3M_RS02665

10. Glycine Cleavage System, EC 2.1.2.10
   Glycine + NAD+ + 5,6,7,8-Tetrahydrofolate → CO2 + 5,10-Methylenetetrahydrofolate + NADH + Ammonium  (cytosol)
   Genes: O3M_RS07195 or WP_001028614.1 or WP_000173474.1

11. methylenetetrahydrofolate reductase NADPH2, EC 1.5.1.20
   5-Methyltetrahydrofolate + NADP+ ⇌ 2 H+ + 5,10-Methylenetetrahydrofolate + NADPH  (cytosol)
   Genes: O3M_RS25150 or WP_000007520.1

12. Methylenetetrahydrofolate Dehydrogenase (NADP), EC 1.5.1.5
   5,10-Methylenetetrahydrofolate + NADP+ ⇌ 5,10-Methenyltetrahydrofolate + NADPH  (cytosol)
   Genes: O3M_RS19640 and O3M_RS19640

13. aminomethyltransferase
   5-formyltetrahydrofolate(2-) + H+ ⇌ H2O + 5,10-Methenyltetrahydrofolate  (cytosol)
   Genes: WP_000173474.1 or WP_001028614.1 or O3M_RS07195

14. Methenyltetrahydrofolate Cyclohydrolase, EC 3.5.4.9
   H2O + 5,10-Methenyltetrahydrofolate ⇌ 10-Formyltetrahydrofolate + H+  (cytosol)
   Genes: O3M_RS19640 and O3M_RS19640

15. Folylpolyglutamate Synthetase (10Fthf), EC 6.3.2.17
   10-Formyltetrahydrofolate + ATP + 4 L-glutamate → 10-formyltetrahydrofolate-[Glu](5) + ADP + 3 H2O + H+ + phosphate  (cytosol)
   Genes: O3M_RS08145 and O3M_RS08145

16. formyltetrahydrofolate deformylase, EC 3.5.1.10
   10-Formyltetrahydrofolate + H2O → Formate + H+ + 5,6,7,8-Tetrahydrofolate  (cytosol)
   Genes: WP_000555849.1 or O3M_RS15005

17. rxn03005
   N2-Formyl-N1-(5-phospho-D-ribosyl)glycinamide + 2 H+ + 5,6,7,8-Tetrahydrofolate ⇌ N1-(5-Phospho-D-ribosyl)glycinamide + H2O + 5,10-Methenyltetrahydrofolate  (cytosol)
   Genes: WP_000173474.1 or WP_001028614.1 or O3M_RS07195

18. dihydropteroate synthase, EC 2.5.1.15
   2-Amino-4-hydroxy-6-hydroxymethyl-7,8-dihydropteridine diphosphate + 4-Aminobenzoate → Dihydropteroate + Diphosphate  (cytosol)
   Genes: 1134782.3.111.peg or 1134782.3.642.peg

19. alkaline phosphatase (Dihydroneopterin), EC 3.1.3.1
   7,8-dihydroneopterin 3-triphosphate(4-) + 3 H2O → Dihydroneopterin + 2 H+ + 3 phosphate  (cytosol)
   Genes: WP_001351506.1 or O3M_RS20385

20. dihydroneopterin aldolase, EC 4.1.2.25
   Dihydroneopterin → 2-Amino-4-hydroxy-6-hydroxymethyl-7,8-dihydropteridine + glycolaldehyde  (cytosol)
   Genes: 1134782.3.768_7.peg

21. 2-amino-4-hydroxy-6-hydroxymethyldihydropteridine diphosphokinase, EC 2.7.6.3
   2-Amino-4-hydroxy-6-hydroxymethyl-7,8-dihydropteridine + ATP → 2-Amino-4-hydroxy-6-hydroxymethyl-7,8-dihydropteridine diphosphate + AMP + H+  (cytosol)
   Genes: 1134782.3.4316.peg

22. Meso-diaminopimelate D-dehydrogenase, EC 1.4.1.16
   meso-2,6-Diaminoheptanedioate + H2O + NADP+ ⇌ H+ + L-2-Amino-6-oxopimelate + NADPH + Ammonium  (cytosol)
   Genes: 1134782.3.1116.peg

23. Dihydroneopterin triphosphate pyrophosphatase, EC 3.6.1.-
   7,8-dihydroneopterin 3-triphosphate(4-) + H2O → Dihydroneopterin monophosphate + H+ + Diphosphate  (cytosol)

24. Dihydroneopterin monophosphate dephosphorylase, EC 3.6.1.-
   Dihydroneopterin monophosphate + H2O → Dihydroneopterin + phosphate  (cytosol)

25. 5-Formethyltetrahydrofolate Cyclo-Ligase, EC 6.3.3.2
   5-formyltetrahydrofolate(2-) + ATP → ADP + 5,10-Methenyltetrahydrofolate + phosphate  (cytosol)
   Genes: WP_000192748.1 or O3M_RS05095

26. GTP 7, 8-8, 9-Dihydrolase, EC 3.5.4.16
   GTP + H2O → Formamidopyrimidine nucleoside triphosphate  (cytosol)
   Genes: O3M_RS08935 or (WP_001065695.1 or O3M_RS00220)

27. Formamidopyrimidine Nucleoside Triphosphate 7, 8-8, 9-Dihydrolase, EC 3.5.4.16
   Formamidopyrimidine nucleoside triphosphate + H2O → 2,5-Diaminopyrimidine nucleoside triphosphate + Formate + H+  (cytosol)
   Genes: O3M_RS08935 or (WP_001065695.1 or O3M_RS00220)

28. GTP 7, 8-8, 9-Dihydrolase, EC 3.5.4.16
   2,5-Diaminopyrimidine nucleoside triphosphate → 2,5-Diamino-6-(5-triphosphoryl-3,4-trihydroxy-2-oxopentyl)- amino-4-oxopyrimidine  (cytosol)
   Genes: O3M_RS08935 or (WP_001065695.1 or O3M_RS00220)

29. 2-Amino-4-Hydroxy-6- (Erythro-1, 2, 3-Trihydroxypropyl) Dihydropteridine Triphosphate 7, 8-8, 9-Dihydrolase, EC 3.5.4.16
   7,8-dihydroneopterin 3-triphosphate(4-) + H2O → 2,5-Diamino-6-(5-triphosphoryl-3,4-trihydroxy-2-oxopentyl)- amino-4-oxopyrimidine  (cytosol)
   Genes: O3M_RS08935 or (WP_001065695.1 or O3M_RS00220)

Genes: WP_000004454.1, O3M_RS02665, 1134782.3.3111.peg, 1134782.3.2261_22.peg, 1134782.3.483_21.peg, WP_001351506.1, O3M_RS20385, 1134782.3.1116.peg, O3M_RS12625, WP_014962281.1, O3M_RS26840, WP_000624375.1, O3M_RS22080, O3M_RS00545, 1134782.3.4416_12.peg, 1134782.3.5336_12.peg, 1134782.3.1645_11_19.peg, 1134782.3.768_7.peg, O3M_RS03205, WP_000259029.1, WP_000764731.1, WP_000445231.1, 1134782.3.111.peg, 1134782.3.642.peg, WP_000173474.1, WP_001028614.1, O3M_RS07195, O3M_RS08145, WP_000192748.1, O3M_RS05095, WP_000555849.1, O3M_RS15005, 1134782.3.4316.peg, O3M_RS25150, WP_000007520.1, O3M_RS19640, O3M_RS08935, WP_001065695.1, O3M_RS00220